Methionine metabolism in Pseudomonas aeruginosa UCBPP-PA14
Subsystem of Pseudomonas aeruginosa UCBPP-PA14 (sidrho/Capstone-modeling), a genome-scale metabolic model of Pseudomonas aeruginosa UCBPP-PA14. It holds 7 reactions and 7 genes.

- Acetyl-CoA + L-Homoserine → CoA + O-Acetyl-L-homoserine in the cytosol. Homoserine O trans acetylase (EC 2.3.1.31), encoded by metX.
- H2O + Cystathionine → NH3 + Pyruvate + Homocysteine in the cytosol. cystathionine b-lyase reversible (EC 4.4.1.8), encoded by PA14_05230.
- H2O + S-Adenosyl-homocysteine ⇌ Homocysteine + Adenosine in the cytosol. Adenosylhomocysteinase (EC 3.3.1.1), encoded by sahH.
- Homocysteine + 5-Methyltetrahydropteroyltri-L-glutamate ⇌ L-Methionine + Tetrahydropteroyltri-L-glutamate in the cytosol. 5 methyltetrahydropteroyltriglutamate homocysteine S methyltransferase (EC 2.1.1.14), encoded by metE.
- H2O + ATP + L-Methionine → Phosphate + PPi + S-Adenosyl-L-methionine + H+ in the cytosol. Methionine adenosyltransferase (EC 2.5.1.6), encoded by metK.
- S-Adenosyl-L-methionine + H+ → CO2 + S-Adenosylmethioninamine in the cytosol. Adenosylmethionine decarboxylase (EC 4.1.1.50), encoded by speD.
- H2O + L-Methionine + trdox ⇌ L-Methionine S-oxide + trdrd in the cytosol. L-methionine-S-oxide reductase (trdrd) (EC 1.8.4.13, 1.8.4.14), encoded by msrA.